Pathway: Biosynthesis of nucleotide sugars - Pigmentiphaga aceris
KEGG pathway pacr01250
Organism: Pigmentiphaga aceris (Prokaryotes > Bacteria > Betaproteobacteria > Pigmentiphaga)
Derived from the reference map by orthology, which does not show that the pathway is active here.
Class: Pathway map

## UDP-MurNAc biosynthesis, Fru-6P => UDP-MurNAc (module M00995, complete in this genome)
Step 1: D-Fructose 6-phosphate => D-Glucosamine 6-phosphate. L-Glutamine + D-Fructose 6-phosphate <=> L-Glutamate + D-Glucosamine 6-phosphate (R00768, EC 2.6.1.16). Catalysed by glutamine---fructose-6-phosphate transaminase (isomerizing): glmS (FXN63_02280).
Step 2: D-Glucosamine 6-phosphate => alpha-D-Glucosamine 1-phosphate. alpha-D-Glucosamine 1-phosphate <=> D-Glucosamine 6-phosphate (R02060, EC 5.4.2.10). Catalysed by phosphoglucosamine mutase: glmM (FXN63_06680).
Step 3: alpha-D-Glucosamine 1-phosphate => N-Acetyl-alpha-D-glucosamine 1-phosphate. Acetyl-CoA + alpha-D-Glucosamine 1-phosphate <=> CoA + N-Acetyl-alpha-D-glucosamine 1-phosphate (R05332, EC 2.3.1.157). Catalysed by bifunctional UDP-N-acetylglucosamine pyrophosphorylase / glucosamine-1-phosphate N-acetyltransferase: glmU (FXN63_02295), FXN63_12395.
Step 4: N-Acetyl-alpha-D-glucosamine 1-phosphate => UDP-N-acetyl-alpha-D-glucosamine. UTP + N-Acetyl-alpha-D-glucosamine 1-phosphate <=> Diphosphate + UDP-N-acetyl-alpha-D-glucosamine (R00416, EC 2.7.7.23). Catalysed by bifunctional UDP-N-acetylglucosamine pyrophosphorylase / glucosamine-1-phosphate N-acetyltransferase: glmU, FXN63_12395.
Step 5: UDP-N-acetyl-alpha-D-glucosamine => UDP-N-acetyl-3-(1-carboxyvinyl)-D-glucosamine. Phosphoenolpyruvate + UDP-N-acetyl-alpha-D-glucosamine <=> UDP-N-acetyl-3-(1-carboxyvinyl)-D-glucosamine + Orthophosphate (R00660, EC 2.5.1.7). Catalysed by UDP-N-acetylglucosamine 1-carboxyvinyltransferase: FXN63_01920.
Step 6: UDP-N-acetyl-3-(1-carboxyvinyl)-D-glucosamine => UDP-N-acetylmuramate. UDP-N-acetylmuramate + NAD+ <=> UDP-N-acetyl-3-(1-carboxyvinyl)-D-glucosamine + NADH + H+ (R03191, EC 1.3.1.98). Catalysed by UDP-N-acetylmuramate dehydrogenase: murB (FXN63_16825). Alternatively: UDP-N-acetylmuramate + NADP+ <=> UDP-N-acetyl-3-(1-carboxyvinyl)-D-glucosamine + NADPH + H+ (R03192, EC 1.3.1.98). Catalysed by UDP-N-acetylmuramate dehydrogenase: murB.

## ADP-LDmanHep biosynthesis, sedoheptulose-7P => ADP-LDmanHep (module M00064, complete in this genome)
Step 1: Sedoheptulose 7-phosphate <=> D-glycero-beta-D-manno-Heptose 7-phosphate (R05645, EC 5.3.1.28). Catalysed by D-sedoheptulose 7-phosphate isomerase: FXN63_23950.
Step 2: D-glycero-beta-D-manno-Heptose 7-phosphate => D-glycero-beta-D-manno-Heptose 1,7-bisphosphate. ATP + D-glycero-beta-D-manno-Heptose 7-phosphate <=> ADP + D-glycero-beta-D-manno-Heptose 1,7-bisphosphate (R05646, EC 2.7.1.167). Catalysed by D-glycero-beta-D-manno-heptose-7-phosphate kinase: rfaE1 (FXN63_06080).
Step 3: D-glycero-beta-D-manno-Heptose 1,7-bisphosphate => D-glycero-beta-D-manno-Heptose 1-phosphate. D-glycero-beta-D-manno-Heptose 1,7-bisphosphate + H2O <=> D-glycero-beta-D-manno-Heptose 1-phosphate + Orthophosphate (R05647, EC 3.1.3.82). Catalysed by D-glycero-D-manno-heptose 1,7-bisphosphate phosphatase: gmhB (FXN63_21455).
Step 4: D-glycero-beta-D-manno-Heptose 1-phosphate => ADP-D-glycero-beta-D-manno-heptose. ATP + D-glycero-beta-D-manno-Heptose 1-phosphate <=> Diphosphate + ADP-D-glycero-beta-D-manno-heptose (R05644, EC 2.7.7.70). Catalysed by D-glycero-beta-D-manno-heptose 1-phosphate adenylyltransferase: rfaE2 (FXN63_24265).
Step 5: ADP-D-glycero-beta-D-manno-heptose <=> ADP-L-glycero-beta-D-manno-heptose (R05176, EC 5.1.3.20). Catalysed by ADP-L-glycero-D-manno-heptose 6-epimerase: rfaD (FXN63_06085).

## GDP-D-Rha4N biosynthesis, Fru-6P => GDP-D-Rha4N (module M01006, complete in this genome)
Step 1: D-Fructose 6-phosphate <=> D-Mannose 6-phosphate. D-Mannose 6-phosphate <=> D-Fructose 6-phosphate (R00772, EC 5.3.1.8). Catalysed by mannose-1-phosphate guanylyltransferase / mannose-6-phosphate isomerase: FXN63_23195.
Step 2: D-Mannose 6-phosphate <=> D-Mannose 1-phosphate (R01818, EC 5.4.2.8). Catalysed by phosphomannomutase / phosphoglucomutase: FXN63_23205.
Step 3: D-Mannose 1-phosphate => GDP-mannose. GTP + D-Mannose 1-phosphate <=> Diphosphate + GDP-mannose (R00885, EC 2.7.7.13). Catalysed by mannose-1-phosphate guanylyltransferase / mannose-6-phosphate isomerase: FXN63_23195.
Step 4: GDP-mannose => GDP-4-dehydro-6-deoxy-D-mannose. GDP-mannose <=> GDP-4-dehydro-6-deoxy-D-mannose + H2O (R00888, EC 4.2.1.47). Catalysed by GDPmannose 4,6-dehydratase: gmd (FXN63_22990).
Step 5: GDP-4-dehydro-6-deoxy-D-mannose => GDP-4-amino-4,6-dideoxy-alpha-D-mannose. GDP-4-amino-4,6-dideoxy-alpha-D-mannose + 2-Oxoglutarate <=> GDP-4-dehydro-6-deoxy-D-mannose + L-Glutamate (R10460, EC 2.6.1.102). Catalysed by perosamine synthetase: FXN63_09040.

## CMP-KDO biosynthesis, ribulose-5P => CMP-KDO (module M00063, complete in this genome)
Step 1: D-Ribulose 5-phosphate => D-Arabinose 5-phosphate. D-Arabinose 5-phosphate <=> D-Ribulose 5-phosphate (R01530, EC 5.3.1.13). Catalysed by arabinose-5-phosphate isomerase: FXN63_23885.
Step 2: D-Arabinose 5-phosphate => 3-Deoxy-D-manno-octulosonate 8-phosphate. 3-Deoxy-D-manno-octulosonate 8-phosphate + Orthophosphate <=> Phosphoenolpyruvate + D-Arabinose 5-phosphate + H2O (R03254, EC 2.5.1.55). Catalysed by 2-dehydro-3-deoxyphosphooctonate aldolase (KDO 8-P synthase): kdsA (FXN63_07740).
Step 3: 3-Deoxy-D-manno-octulosonate 8-phosphate => 3-Deoxy-D-manno-octulosonate. 3-Deoxy-D-manno-octulosonate 8-phosphate + H2O <=> 3-Deoxy-D-manno-octulosonate + Orthophosphate (R03350, EC 3.1.3.45). Catalysed by 3-deoxy-D-manno-octulosonate 8-phosphate phosphatase (KDO 8-P phosphatase): FXN63_23890.
Step 4: 3-Deoxy-D-manno-octulosonate => CMP-3-deoxy-D-manno-octulosonate. CTP + 3-Deoxy-D-manno-octulosonate <=> Diphosphate + CMP-3-deoxy-D-manno-octulosonate (R03351, EC 2.7.7.38). Catalysed by 3-deoxy-manno-octulosonate cytidylyltransferase (CMP-KDO synthetase): kdsB (FXN63_16755).

## dTDP-L-Rha biosynthesis, Glc-1P => dTDP-L-Rha (module M00793, complete in this genome)
Step 1: D-Glucose 1-phosphate => dTDP-glucose. dTTP + D-Glucose 1-phosphate <=> Diphosphate + dTDP-glucose (R02328, EC 2.7.7.24). Catalysed by glucose-1-phosphate thymidylyltransferase: rfbA (FXN63_23060).
Step 2: dTDP-glucose => dTDP-4-oxo-6-deoxy-D-glucose. dTDP-glucose <=> dTDP-4-oxo-6-deoxy-D-glucose + H2O (R06513, EC 4.2.1.46). Catalysed by dTDP-glucose 4,6-dehydratase: rfbB (FXN63_23055).
Step 3: dTDP-4-oxo-6-deoxy-D-glucose <=> dTDP-4-dehydro-beta-L-rhamnose (R06514, EC 5.1.3.13). Catalysed by dTDP-4-dehydrorhamnose 3,5-epimerase: rfbC (FXN63_16380), rfbC (FXN63_23065).
Step 4: dTDP-4-dehydro-beta-L-rhamnose => dTDP-L-rhamnose. dTDP-L-rhamnose + NADP+ <=> dTDP-4-dehydro-beta-L-rhamnose + NADPH + H+ (R02777, EC 1.1.1.133). Catalysed by dTDP-4-dehydrorhamnose reductase: rfbD (FXN63_23130).

## UDP-L-FucNAc biosynthesis, UDP-GlcNAc => UDP-L-FucNAc (module M00923, complete in this genome)
Step 1: UDP-N-acetyl-alpha-D-glucosamine => UDP-2-acetamido-2,6-dideoxy-beta-L-arabino-hexos-4-ulose. UDP-N-acetyl-alpha-D-glucosamine <=> UDP-2-acetamido-2,6-dideoxy-beta-L-arabino-hexos-4-ulose + H2O (R09697, EC 4.2.1.115). Catalysed by UDP-N-acetylglucosamine 4,6-dehydratase: FXN63_16080.
Step 2: UDP-2-acetamido-2,6-dideoxy-beta-L-arabino-hexos-4-ulose <=> UDP-2-acetamido-2,6-dideoxy-beta-L-lyxo-4-hexulose (R12553, EC 1.1.1.367). Catalysed by UDP-2-acetamido-2,6-beta-L-arabino-hexul-4-ose reductase: FXN63_16085.
Step 3: UDP-2-acetamido-2,6-dideoxy-beta-L-lyxo-4-hexulose => UDP-2-acetamido-2,6-dideoxy-beta-L-talose. UDP-2-acetamido-2,6-dideoxy-beta-L-lyxo-4-hexulose + NADPH + H+ <=> UDP-2-acetamido-2,6-dideoxy-beta-L-talose + NADP+ (R12552, EC 1.1.1.367). Catalysed by UDP-2-acetamido-2,6-beta-L-arabino-hexul-4-ose reductase: FXN63_16085.
Step 4: UDP-2-acetamido-2,6-dideoxy-beta-L-talose <=> UDP-N-acetyl-beta-L-fucosamine (R10676, EC 5.1.3.28). Catalysed by UDP-N-acetyl-L-fucosamine synthase: FXN63_16090.

## UDP-Glc biosynthesis, Glc => UDP-Glc (module M00549, complete in this genome)
Step 1: alpha-D-Glucose => alpha-D-Glucose 6-phosphate. Polyphosphate + alpha-D-Glucose <=> Polyphosphate + alpha-D-Glucose 6-phosphate (R02189, EC 2.7.1.63). Catalysed by polyphosphate glucokinase: FXN63_20720.
Step 2: alpha-D-Glucose 6-phosphate => D-Glucose 1-phosphate. D-Glucose 1-phosphate <=> alpha-D-Glucose 6-phosphate (R00959, EC 5.4.2.2). Catalysed by phosphomannomutase / phosphoglucomutase: FXN63_23205.
Step 3: D-Glucose 1-phosphate => UDP-glucose. UTP + D-Glucose 1-phosphate <=> Diphosphate + UDP-glucose (R00289, EC 2.7.7.9). Catalysed by UTP--glucose-1-phosphate uridylyltransferase: galU (FXN63_23220).

## GDP-6-deoxy-Tal biosynthesis, GDP-Man => GDP-6-deoxy-Tal (module M01019, complete in this genome)
Step 1: GDP-mannose => GDP-4-dehydro-6-deoxy-D-mannose. Reaction R00888 (gmd), as in step 4 of module M01006.
Step 2: GDP-4-dehydro-6-deoxy-D-mannose => GDP-6-deoxy-D-talose. GDP-6-deoxy-D-talose + NAD+ <=> GDP-4-dehydro-6-deoxy-D-mannose + NADH + H+ (R03396, EC 1.1.1.135). Catalysed by GDP-6-deoxy-D-talose 4-dehydrogenase: FXN63_22995. Alternatively: GDP-6-deoxy-D-talose + NADP+ <=> GDP-4-dehydro-6-deoxy-D-mannose + NADPH + H+ (R03398, EC 1.1.1.135). Catalysed by GDP-6-deoxy-D-talose 4-dehydrogenase: FXN63_22995.

## CDP-Abe biosynthesis, Glc-1P => CDP-Abe (module M01030, partly present)
Step 1: D-Glucose 1-phosphate => CDP-glucose. CTP + D-Glucose 1-phosphate <=> Diphosphate + CDP-glucose (R00956, EC 2.7.7.33). Catalysed by glucose-1-phosphate cytidylyltransferase: rfbF (FXN63_16390).
Step 2: CDP-glucose => CDP-4-dehydro-6-deoxy-D-glucose. CDP-glucose <=> CDP-4-dehydro-6-deoxy-D-glucose + H2O (R02426, EC 4.2.1.45). Catalysed by CDP-glucose 4,6-dehydratase: rfbG (FXN63_16385).
Step 3: CDP-4-dehydro-6-deoxy-D-glucose => CDP-4-dehydro-3,6-dideoxy-D-glucose. CDP-4-dehydro-3,6-dideoxy-D-glucose + NAD+ + H2O <=> CDP-4-dehydro-6-deoxy-D-glucose + NADH + H+ (R03391, EC 1.17.1.1). Catalysed by CDP-4-dehydro-6-deoxyglucose reductase, E3: FXN63_19265. Alternatively: CDP-4-dehydro-3,6-dideoxy-D-glucose + NADP+ + H2O <=> CDP-4-dehydro-6-deoxy-D-glucose + NADPH + H+ (R03392, EC 1.17.1.1). Catalysed by CDP-4-dehydro-6-deoxyglucose reductase, E3: FXN63_19265.
Step 4: CDP-4-dehydro-3,6-dideoxy-D-glucose => CDP-abequose. Reaction R08711. No gene is listed for this step.

## UDP-MurNAc biosynthesis, anhMurNAc => UDP-MurNAc (module M00996, partly present)
Step 1: 1,6-Anhydro-N-acetyl-beta-muramate => N-Acetylmuramic acid 6-phosphate. ATP + 1,6-Anhydro-N-acetyl-beta-muramate + H2O <=> ADP + N-Acetylmuramic acid 6-phosphate (R12755, EC 2.7.1.170). Catalysed by anhydro-N-acetylmuramic acid kinase: FXN63_04050.
Step 2: N-Acetylmuramic acid 6-phosphate => N-Acetylmuramate. N-Acetylmuramic acid 6-phosphate + H2O <=> N-Acetylmuramate + Orthophosphate (R11785, EC 3.1.3.105). Catalysed by N-acetyl-D-muramate 6-phosphate phosphatase: gph (FXN63_05990).
Step 3: N-Acetylmuramate => N-Acetylmuramic acid alpha-1-phosphate. N-Acetylmuramate + ATP <=> N-Acetylmuramic acid alpha-1-phosphate + ADP (R11024, EC 2.7.1.221). Catalysed by N-acetylmuramate 1-kinase: FXN63_21500.
Step 4: N-Acetylmuramic acid alpha-1-phosphate => UDP-N-acetylmuramate. Reaction R11025. No gene is listed for this step.

## GDP-DDmanHep biosynthesis, sedoheptulose-7P => GDP-DDmanHep (module M01028, partly present)
Step 1: Sedoheptulose 7-phosphate <=> D-glycero-alpha-D-manno-Heptose 7-phosphate (R09769, EC 5.3.1.28). Catalysed by D-sedoheptulose 7-phosphate isomerase: FXN63_23950.
Step 2: D-glycero-alpha-D-manno-Heptose 7-phosphate => D-glycero-alpha-D-manno-Heptose 1,7-bisphosphate. Reaction R09770. No gene is listed for this step.
Step 3: D-glycero-alpha-D-manno-Heptose 1,7-bisphosphate => D-glycero-alpha-D-manno-Heptose 1-phosphate. D-glycero-alpha-D-manno-Heptose 1,7-bisphosphate + H2O <=> D-glycero-alpha-D-manno-Heptose 1-phosphate + Orthophosphate (R09771, EC 3.1.3.83). Catalysed by D-glycero-D-manno-heptose 1,7-bisphosphate phosphatase: gmhB.
Step 4: D-glycero-alpha-D-manno-Heptose 1-phosphate => GDP-D-glycero-alpha-D-manno-heptose. Reaction R09772. No gene is listed for this step.

## UDP-Xyl/L-Ara biosynthesis, UDP-Glc => UDP-Xyl => UDP-L-Ala (module M00997, partly present)
Step 1: UDP-glucose => UDP-glucuronate. UDP-glucose + H2O + 2 NAD+ <=> UDP-glucuronate + 2 NADH + 2 H+ (R00286, EC 1.1.1.22). Catalysed by UDPglucose 6-dehydrogenase: FXN63_02490, FXN63_23080.
Step 2: UDP-glucuronate => UDP-D-xylose. UDP-glucuronate <=> UDP-D-xylose + CO2 (R01384, EC 4.1.1.35). Catalysed by UDP-glucuronate decarboxylase: FXN63_05040.
Step 3: UDP-D-xylose <=> UDP-L-arabinose. Reaction R01473. No gene is listed for this step.

## Further reactions
* UDP-glucose <=> UDP-alpha-D-galactose (R00291, EC 5.1.3.2). Catalysed by UDP-glucose 4-epimerase: FXN63_23045.
* alpha-D-Glucose 6-phosphate <=> D-Fructose 6-phosphate (R13199, EC 5.3.1.9). Catalysed by glucose-6-phosphate isomerase: FXN63_23200.
* N-Acetyl-D-glucosamine => N-Acetyl-alpha-D-glucosamine 1-phosphate. N-Acetyl-D-glucosamine + ATP <=> N-Acetyl-alpha-D-glucosamine 1-phosphate + ADP (R08968, EC 2.7.1.162, 2.7.1.-). Catalysed by N-acetylmuramate 1-kinase: FXN63_21500.

## Modules complete in this genome
* CMP-KDO biosynthesis, ribulose-5P => CMP-KDO (M00063)
* ADP-LDmanHep biosynthesis, sedoheptulose-7P => ADP-LDmanHep (M00064)
* UDP-Glc biosynthesis, Glc => UDP-Glc (M00549)
* dTDP-L-Rha biosynthesis, Glc-1P => dTDP-L-Rha (M00793)
* UDP-L-FucNAc biosynthesis, UDP-GlcNAc => UDP-L-FucNAc (M00923)
* UDP-GlcNAc biosynthesis, prokaryotes, Fru-6P => UDP-GlcNAc (M00909)
* UDP-MurNAc biosynthesis, Fru-6P => UDP-MurNAc (M00995)
* GDP-D-Rha4N biosynthesis, Fru-6P => GDP-D-Rha4N (M01006)
* GDP-Man biosynthesis, Fru-6P => GDP-Man (M01000)
* GDP-6-deoxy-Tal biosynthesis, GDP-Man => GDP-6-deoxy-Tal (M01019)
